A KEGG organism pathway
Organism: Bacillus amyloliquefaciens LL3 (Prokaryotes > Bacteria > Bacilli > Bacillus)
The steps and any description are KEGG's general ones. This genome's genes are matched to them by orthology.

Genes
- mutS (LL3_01863): DNA mismatch repair recognition factor [K03555]
- mutS (LL3_02947): putative DNA mismatch repair enzyme [K07456]
- mutL (LL3_01864): DNA mismatch repair factor [K03572]
- pcrA (LL3_00705): ATP-dependent DNA helicase [K03657; EC 5.6.2.4]
- yjcD (LL3_01266): putative ATP-dependent DNA helicase [K03657; EC 5.6.2.4]
- uvrD (LL3_02330): UvrD/REP helicase [K03657; EC 5.6.2.4]
- helD (LL3_03475): DNA 3'-5' helicase IV [K03657; EC 5.6.2.4]
- xseA (LL3_02625): exodeoxyribonuclease VII (large subunit) [K03601; EC 3.1.11.6]
- xseB (LL3_02624): exodeoxyribonuclease VII (small subunit) [K03602; EC 3.1.11.6]
- yorK (LL3_02269): Putative SPBc2 prophage-derived single-strand DNA-specific exonuclease yorK [K07462; EC 3.1.-.-]
- recJ (LL3_02852): putative single-strand DNA-specific exonuclease [K07462; EC 3.1.-.-]
- ssbB (LL3_03779): single-strand DNA-binding protein [K03111]
- ssbA (LL3_04235): single-strand DNA-binding protein [K03111]
- yorL (LL3_02268): putative DNA polymerase yorL [K02337; EC 2.7.7.7]
- dnaE (LL3_03012): DNA polymerase III (alpha subunit) [K02337; EC 2.7.7.7]
- polC (LL3_01818): DNA polymerase III (alpha subunit) [K03763; EC 2.7.7.7]
- dnaN (LL3_00002): DNA polymerase III (beta subunit) [K02338; EC 2.7.7.7]
- dnaX (LL3_00021): DNA polymerase III (gamma and tau subunits) [K02343; EC 2.7.7.7]
- holA (LL3_02751): DNA polymerase III, delta subunit [K02340; EC 2.7.7.7]
- holB (LL3_00033): DNA polymerase III delta'' subunit [K02341; EC 2.7.7.7]
- ligA (LL3_00706): DNA ligase [K01972; EC 6.5.1.2]

The pathway described above: Mismatch repair - Bacillus amyloliquefaciens LL3
KEGG pathway bql03430
Class: Genetic Information Processing > Replication and repair

DNA mismatch repair (MMR) is a highly conserved biological pathway that plays a key role in maintaining genomic stability. MMR corrects DNA mismatches generated during DNA replication, thereby preventing mutations from becoming permanent in dividing cells. MMR also suppresses homologous recombination and was recently shown to play a role in DNA damage signaling. Defects in MMR are associated with genome-wide instability, predisposition to certain types of cancer including HNPCC, resistance to certain chemotherapeutic agents, and abnormalities in meiosis and sterility in mammalian systems. The Escherichia coli MMR pathway has been extensively studied and is well characterized. In E. coli, the mismatch-activated MutS-MutL-ATP complex licenses MutH to incise the nearest unmethylated GATC sequence. UvrD and an exonuclease generate a gap. This gap is filled by pol III and DNA ligase. The GATC sites are then methylated by Dam. Several human MMR proteins have been identified based on their homology to E. coli MMR proteins. These include human homologs of MutS and MutL. Although E. coli MutS and MutL proteins are homodimers, human MutS and MutL homologs are heterodimers. The role of hemimethylated dGATC sites as a signal for strand discrimination is not conserved from E. coli to human. Human MMR is presumed to be nick-directed in vivo, and is thought to discriminate daughter and template strands using a strand-specific nick.
